NADH to cytochrome bo oxidase electron transfer I in an organism or community that the file does not name
Subsystem of BF (cumbof/muODE), a genome-scale metabolic model of an organism or community that the file does not name. It holds 14 reactions and 9 genes.

- H+ + NADH + Menaquinone 7 -> NAD + mql7 in the cytosol. quinone reductase (EC 7.1.1.2), encoded by CR626927_1_1141.
- H+ + NADH + Q -> NAD + QH2 in the cytosol. NADH:ubiquinone oxidoreductase (EC 7.1.1.2), encoded by (CR626927_1_1974 and CR626927_1_1975 and CR626927_1_1978 and CR626927_1_1979 and CR626927_1_748 and CR626927_1_749 and CR626927_1_753 and CR626927_1_754) or CR626927_1_1141.
- 5 H+ [cytosol] + NADH [cytosol] + Ubiquinone-8 [cytosol] <-> NAD [cytosol] + 4 H+ [extracellular space] + Ubiquinol-8 [cytosol]. NADH dehydrogenase (ubiquinone-8 & 3 protons) (periplasm) (EC 7.1.1.2), encoded by CR626927_1_1141.
- H+ + NADH + Ubiquinone-8 -> NAD + Ubiquinol-8 in the cytosol. dihydronicotinamide adenine dinucleotide-coenzyme Q reductase (EC 7.1.1.2), encoded by CR626927_1_1141.
- H+ + NADH + Ubiquinone-6 -> NAD + Ubiquinol-6 in the cytosol. Complex I dehydrogenase (EC 7.1.1.2), encoded by CR626927_1_1141.
- 5 H+ [cytosol] + NADH [cytosol] + Menaquinone 7 [cytosol] -> NAD [cytosol] + 4 H+ [extracellular space] + mql7 [cytosol]. NADH dehydrogenase (menaquinone-7 & 4 protons) (EC 7.1.1.2), encoded by CR626927_1_1141.
- H+ + NADH + methylmenaquinone 7 -> NAD + methymenaquinol 7 in the cytosol. NADH dehydrogenase (methylmenaquinone7 & no proton) (EC 7.1.1.2), encoded by CR626927_1_1141.
- 5 H+ [cytosol] + NADH [cytosol] + methylmenaquinone 7 [cytosol] <-> NAD [cytosol] + 4 H+ [extracellular space] + methymenaquinol 7 [cytosol]. NADH dehydrogenase (methylmenaquinone-7 & 4 protons) (EC 7.1.1.2), encoded by CR626927_1_1141.
- H+ + NADH + Menaquinone 8 -> NAD + Menaquinol 8 in the cytosol. NADH dehydrogenase (menaquinone-8 & 0 protons) (EC 7.1.1.2), encoded by CR626927_1_1141.
- NAD [cytosol] + 3 H+ [extracellular space] + Menaquinol 8 [cytosol] -> 4 H+ [cytosol] + NADH [cytosol] + Menaquinone 8 [cytosol]. NADH dehydrogenase (menaquinone-8 & 3 protons) (periplasm) (EC 7.1.1.2), encoded by CR626927_1_1141.
- 3 H+ [cytosol] + NADH [cytosol] + Menaquinone 8 [cytosol] -> NAD [cytosol] + 2 H+ [extracellular space] + Menaquinol 8 [cytosol]. NADH dehydrogenase (menaquinone-8 & 2 protons) (EC 7.1.1.2), encoded by CR626927_1_1141.
- NAD [cytosol] + 3 H+ [extracellular space] + 2-Demethylmenaquinol 8 [cytosol] -> 4 H+ [cytosol] + NADH [cytosol] + 2-Demethylmenaquinone 8 [cytosol]. NADH dehydrogenase (demethylmenaquinone-8 & 3 protons) (periplasm) (EC 7.1.1.2), encoded by CR626927_1_1141.
- H+ + NADH + 2-Demethylmenaquinone 8 -> NAD + 2-Demethylmenaquinol 8 in the cytosol. quinone reductase (EC 7.1.1.2), encoded by CR626927_1_1141.
- 3.8 H+ [cytosol] + NADH [cytosol] + 2-Demethylmenaquinone 8 [cytosol] -> NAD [cytosol] + 2.8 H+ [extracellular space] + 2-Demethylmenaquinol 8 [cytosol]. NADH dehydrogenase (demethylmenaquinone-8 & 2.8 protons) (EC 7.1.1.2), encoded by CR626927_1_1141.

Genes: CR626927_1_1141, CR626927_1_1974, CR626927_1_1975, CR626927_1_1978, CR626927_1_1979, CR626927_1_748, CR626927_1_749, CR626927_1_753, CR626927_1_754